Cardiolipin Biosynthesis CL(i-12:0/a-13:0/i-13:0/i-13:0)[rac] (SMP0589228)

Organism: Rattus norvegicus
Category: Metabolite Pathway / Metabolic
Propagated by homology from SMP0357002

Summary:
Cardiolipin (CL) is an important component of the inner mitochondrial membrane where it constitutes about 20% of the total lipid composition. It is essential for the optimal function of numerous enzymes that are involved in mitochondrial energy metabolism (Wikipedia). Cardiolipin biosynthesis occurs mainly in the mitochondria, but there also exists an alternative synthesis route for CDP-diacylglycerol that takes place in the endoplasmic reticulum. This second route may supplement this pathway. All membrane-localized enzymes are coloured dark green in the image. First, dihydroxyacetone phosphate (or glycerone phosphate) from glycolysis is used by the cytosolic enzyme glycerol-3-phosphate dehydrogenase [NAD(+)] to synthesize sn-glycerol 3-phosphate. Second, the mitochondrial outer membrane enzyme glycerol-3-phosphate acyltransferase esterifies an acyl-group to the sn-1 position of sn-glycerol 3-phosphate to form 1-acyl-sn-glycerol 3-phosphate (lysophosphatidic acid or LPA). Third, the enzyme 1-acyl-sn-glycerol-3-phosphate acyltransferase converts LPA into phosphatidic acid (PA or 1,2-diacyl-sn-glycerol 3-phosphate) by esterifying an acyl-group to the sn-2 position of the glycerol backbone. PA is then transferred to the inner mitochondrial membrane to continue cardiolipin synthesis. Fourth, magnesium-dependent phosphatidate cytidylyltransferase catalyzes the conversion of PA into CDP-diacylglycerol. Fifth, CDP-diacylglycerol--glycerol-3-phosphate 3-phosphatidyltransferase synthesizes phosphatidylglycerophosphate (PGP). Sixth, phosphatidylglycerophosphatase and protein-tyrosine phosphatase dephosphorylates PGP to form phosphatidylglycerol (PG). Last, cardiolipin synthase catalyzes the synthesis of cardiolipin by transferring a phosphatidyl group from a second CDP-diacylglycerol to PG. It requires a divalent metal cation cofactor.

References:
PMID 15057822, PMID 22673903, PMID 15489334, PMID 15632090